A KEGG organism pathway
Organism: Methanobrevibacter ruminantium (Prokaryotes > Archaea > Methanobacteriota > Methanobrevibacter) (part 2 of 4)
The steps and any description are KEGG's general ones. This genome's genes are matched to them by orthology.

Reaction sequence 15
(3) Precursor Z <=> Molybdopterin. Precursor Z + 2 Thiocarboxy-[sulfur-carrier protein] <=> Molybdopterin + 2 Sulfur-carrier protein (R09395, EC 2.8.1.12). Catalysed by molybdopterin synthase catalytic subunit: moaE (mru_1268).
(4) Molybdopterin <=> Adenylated molybdopterin. ATP + Molybdopterin <=> Diphosphate + Adenylated molybdopterin (R09726, EC 2.7.7.75). Catalysed by molybdopterin adenylyltransferase: moaB (mru_1782).
(5) Adenylated molybdopterin <=> Molybdoenzyme molybdenum cofactor. Adenylated molybdopterin + Molybdate <=> Molybdoenzyme molybdenum cofactor + AMP + H2O (R09735, EC 2.10.1.1). Catalysed by molybdopterin molybdotransferase: moeA1 (mru_0128).

Reaction sequence 16
(1) IMP <=> N6-(1,2-Dicarboxyethyl)-AMP. GTP + IMP + L-Aspartate <=> GDP + Orthophosphate + N6-(1,2-Dicarboxyethyl)-AMP (R01135, EC 6.3.4.4). Catalysed by adenylosuccinate synthase: purA (mru_0946).
(2) N6-(1,2-Dicarboxyethyl)-AMP <=> AMP. N6-(1,2-Dicarboxyethyl)-AMP <=> Fumarate + AMP (R01083, EC 4.3.2.2). Catalysed by adenylosuccinate lyase: purB (mru_0229).
(3) AMP <=> ADP. ATP + AMP <=> 2 ADP (R00127, EC 2.7.4.3). Catalysed by adenylate kinase: adk (mru_0876); adenylate kinase: mru_0393.
(4) ADP <=> ATP. ATP + NDP <=> ADP + Nucleoside triphosphate (R00331, EC 2.7.4.6). Catalysed by nucleoside-diphosphate kinase: ndk.

Reaction sequence 17
(1) Pyruvate <=> (R)-2-Methylmalate. Acetyl-CoA + Pyruvate + H2O <=> (R)-2-Methylmalate + CoA (R07399, EC 2.3.3.21). Catalysed by (R)-citramalate synthase: cimA (mru_1414).
(2) (R)-2-Methylmalate <=> 2-Methylmaleate. (R)-2-Methylmalate <=> 2-Methylmaleate + H2O (R03896, EC 4.2.1.35). Catalysed by 3-isopropylmalate/(R)-2-methylmalate dehydratase large subunit: leuC (mru_0105); 3-isopropylmalate/(R)-2-methylmalate dehydratase small subunit: leuD (mru_0104).
(3) 2-Methylmaleate <=> D-erythro-3-Methylmalate. 2-Methylmaleate + H2O <=> D-erythro-3-Methylmalate (R03898, EC 4.2.1.35). Catalysed by 3-isopropylmalate/(R)-2-methylmalate dehydratase large subunit: leuC; 3-isopropylmalate/(R)-2-methylmalate dehydratase small subunit: leuD.
(4) D-erythro-3-Methylmalate <=> 2-Oxobutanoate. 2-Oxobutanoate + CO2 + NADH + H+ <=> D-erythro-3-Methylmalate + NAD+ (R00994, EC 1.1.1.85). Catalysed by 3-isopropylmalate dehydrogenase: leuB (mru_0103).

Reaction sequence 18
(1) 3-Methyl-2-oxobutanoic acid + Acetyl-CoA <=> alpha-Isopropylmalate. alpha-Isopropylmalate + CoA <=> Acetyl-CoA + 3-Methyl-2-oxobutanoic acid + H2O (R01213, EC 2.3.3.13). Catalysed by 2-isopropylmalate synthase: leuA (mru_2155).
(2) alpha-Isopropylmalate => (2R,3S)-3-Isopropylmalate. alpha-Isopropylmalate <=> 2-Isopropylmaleate + H2O (R03968, EC 4.2.1.33). Catalysed by 3-isopropylmalate/(R)-2-methylmalate dehydratase large subunit: leuC; 3-isopropylmalate/(R)-2-methylmalate dehydratase small subunit: leuD. Then: (2R,3S)-3-Isopropylmalate <=> 2-Isopropylmaleate + H2O (R04001, EC 4.2.1.33). Catalysed by 3-isopropylmalate/(R)-2-methylmalate dehydratase large subunit: leuC; 3-isopropylmalate/(R)-2-methylmalate dehydratase small subunit: leuD.
(3) (2R,3S)-3-Isopropylmalate <=> 4-Methyl-2-oxopentanoate. (2R,3S)-3-Isopropylmalate + NAD+ <=> (2S)-2-Isopropyl-3-oxosuccinate + NADH + H+ (R04426, EC 1.1.1.85). Catalysed by 3-isopropylmalate dehydrogenase: leuB. Then: 4-Methyl-2-oxopentanoate + CO2 <=> (2S)-2-Isopropyl-3-oxosuccinate (R01652). Non-enzymatic.

Reaction sequence 19
(1) D-Glucose 1-phosphate <=> dTDP-glucose. dTTP + D-Glucose 1-phosphate <=> Diphosphate + dTDP-glucose (R02328, EC 2.7.7.24). Catalysed by glucose-1-phosphate thymidylyltransferase: rfbA1 (mru_0108), rfbA2 (mru_1062); UDP-N-acetylglucosamine diphosphorylase / glucose-1-phosphate thymidylyltransferase / UDP-N-acetylgalactosamine diphosphorylase / glucosamine-1-phosphate N-acetyltransferase / galactosamine-1-phosphate N-acetyltransferase: glmU (mru_0456).
(2) dTDP-glucose <=> dTDP-4-oxo-6-deoxy-D-glucose. dTDP-glucose <=> dTDP-4-oxo-6-deoxy-D-glucose + H2O (R06513, EC 4.2.1.46). Catalysed by dTDP-glucose 4,6-dehydratase: rfbB1 (mru_0110), rfbB2 (mru_1060), mru_1459.
(3) dTDP-4-oxo-6-deoxy-D-glucose <=> dTDP-4-dehydro-beta-L-rhamnose (R06514, EC 5.1.3.13). Catalysed by dTDP-4-dehydrorhamnose 3,5-epimerase: rfbC1 (mru_0109), rfbC2 (mru_1061).
(4) dTDP-4-dehydro-beta-L-rhamnose <=> dTDP-L-rhamnose. dTDP-L-rhamnose + NADP+ <=> dTDP-4-dehydro-beta-L-rhamnose + NADPH + H+ (R02777, EC 1.1.1.133). Catalysed by dTDP-4-dehydrorhamnose reductase: rfbD (mru_0107).

Reaction sequence 20
(1) D-Fructose 6-phosphate <=> D-Glucosamine 6-phosphate. L-Glutamine + D-Fructose 6-phosphate <=> L-Glutamate + D-Glucosamine 6-phosphate (R00768, EC 2.6.1.16). Catalysed by glutamine---fructose-6-phosphate transaminase (isomerizing): glmS1 (mru_1293), glmS2 (mru_1536), mru_1733.
(2) D-Glucosamine 6-phosphate <=> alpha-D-Glucosamine 1-phosphate. alpha-D-Glucosamine 1-phosphate <=> D-Glucosamine 6-phosphate (R02060, EC 5.4.2.10). Catalysed by phosphoglucosamine mutase: glmM1 (mru_0458).
(3) alpha-D-Glucosamine 1-phosphate <=> N-Acetyl-alpha-D-glucosamine 1-phosphate. Acetyl-CoA + alpha-D-Glucosamine 1-phosphate <=> CoA + N-Acetyl-alpha-D-glucosamine 1-phosphate (R05332, EC 2.3.1.157). Catalysed by UDP-N-acetylglucosamine diphosphorylase / glucose-1-phosphate thymidylyltransferase / UDP-N-acetylgalactosamine diphosphorylase / glucosamine-1-phosphate N-acetyltransferase / galactosamine-1-phosphate N-acetyltransferase: glmU.
(4) N-Acetyl-alpha-D-glucosamine 1-phosphate <=> UDP-N-acetyl-alpha-D-glucosamine. UTP + N-Acetyl-alpha-D-glucosamine 1-phosphate <=> Diphosphate + UDP-N-acetyl-alpha-D-glucosamine (R00416, EC 2.7.7.23). Catalysed by UDP-N-acetylglucosamine diphosphorylase / glucose-1-phosphate thymidylyltransferase / UDP-N-acetylgalactosamine diphosphorylase / glucosamine-1-phosphate N-acetyltransferase / galactosamine-1-phosphate N-acetyltransferase: glmU.

Reaction sequence 21
(1) 5-(2-Hydroxyethyl)-4-methylthiazole <=> 4-Methyl-5-(2-phosphooxyethyl)thiazole. ATP + 5-(2-Hydroxyethyl)-4-methylthiazole <=> ADP + 4-Methyl-5-(2-phosphooxyethyl)thiazole (R04448, EC 2.7.1.50). Catalysed by hydroxyethylthiazole kinase: thiM (mru_1819).
(2) New starting compound: 4-Amino-5-hydroxymethyl-2-methylpyrimidine <=> 4-Amino-2-methyl-5-(phosphooxymethyl)pyrimidine. ATP + 4-Amino-5-hydroxymethyl-2-methylpyrimidine <=> ADP + 4-Amino-2-methyl-5-(phosphooxymethyl)pyrimidine (R03471, EC 2.7.1.49). Catalysed by hydroxymethylpyrimidine/phosphomethylpyrimidine kinase: thiD2 (mru_0952).
(3) 4-Amino-2-methyl-5-(phosphooxymethyl)pyrimidine <=> 4-Amino-5-hydroxymethyl-2-methylpyrimidine diphosphate. ATP + 4-Amino-2-methyl-5-(phosphooxymethyl)pyrimidine <=> ADP + 4-Amino-5-hydroxymethyl-2-methylpyrimidine diphosphate (R04509, EC 2.7.4.7). Catalysed by hydroxymethylpyrimidine/phosphomethylpyrimidine kinase: thiD2.
(4) 4-Amino-5-hydroxymethyl-2-methylpyrimidine diphosphate + 4-Methyl-5-(2-phosphooxyethyl)thiazole <=> Thiamin monophosphate. 4-Amino-5-hydroxymethyl-2-methylpyrimidine diphosphate + 4-Methyl-5-(2-phosphooxyethyl)thiazole <=> Diphosphate + Thiamin monophosphate (R03223, EC 2.5.1.3). Catalysed by thiamine-phosphate pyrophosphorylase: thiE (mru_1820).

Reaction sequence 22
(1) Dimethylallyl diphosphate + Isopentenyl diphosphate <=> Geranyl diphosphate. Dimethylallyl diphosphate + Isopentenyl diphosphate <=> Diphosphate + Geranyl diphosphate (R01658, EC 2.5.1.1). Catalysed by geranylgeranyl diphosphate synthase, type I: idsA (mru_0924).
(2) Geranyl diphosphate + Isopentenyl diphosphate <=> trans,trans-Farnesyl diphosphate. Geranyl diphosphate + Isopentenyl diphosphate <=> Diphosphate + trans,trans-Farnesyl diphosphate (R02003, EC 2.5.1.10). Catalysed by geranylgeranyl diphosphate synthase, type I: idsA.
(3) trans,trans-Farnesyl diphosphate + Isopentenyl diphosphate <=> Geranylgeranyl diphosphate. trans,trans-Farnesyl diphosphate + Isopentenyl diphosphate <=> Diphosphate + Geranylgeranyl diphosphate (R02061, EC 2.5.1.29). Catalysed by geranylgeranyl diphosphate synthase, type I: idsA.

Reaction sequence 23
(1) D-Fructose 6-phosphate <=> D-arabino-Hex-3-ulose 6-phosphate. D-arabino-Hex-3-ulose 6-phosphate <=> D-Fructose 6-phosphate (R05339, EC 5.3.1.27). Catalysed by 6-phospho-3-hexuloisomerase: phi1 (mru_0250), phi2 (mru_1310).
(2) D-arabino-Hex-3-ulose 6-phosphate <=> D-Ribulose 5-phosphate. D-Ribulose 5-phosphate + Formaldehyde <=> D-arabino-Hex-3-ulose 6-phosphate (R05338, EC 4.1.2.43). Catalysed by 3-hexulose-6-phosphate synthase: mru_0712; bifunctional enzyme Fae/Hps: mru_2131.
(3) D-Ribulose 5-phosphate <=> D-Ribose 5-phosphate. D-Ribose 5-phosphate <=> D-Ribulose 5-phosphate (R01056, EC 5.3.1.6). Catalysed by ribose 5-phosphate isomerase A: rpiA (mru_0957).

Reaction sequence 24 (genes listed for only part of it)
(1) Pyruvate + Thiamin diphosphate => 2-(alpha-Hydroxyethyl)thiamine diphosphate. Pyruvate + Thiamin diphosphate <=> 2-(alpha-Hydroxyethyl)thiamine diphosphate + CO2 (R00014, EC 2.2.1.6). Catalysed by acetolactate synthase I/II/III large subunit: ilvB1, ilvB2; acetolactate synthase I/III small subunit: ilvN.
(2) 2-(alpha-Hydroxyethyl)thiamine diphosphate + Enzyme N6-(lipoyl)lysine => [Dihydrolipoyllysine-residue acetyltransferase] S-acetyldihydrolipoyllysine + Thiamin diphosphate. Reaction R03270. No gene is listed for this step.
(3) [Dihydrolipoyllysine-residue acetyltransferase] S-acetyldihydrolipoyllysine => Acetyl-CoA + Enzyme N6-(dihydrolipoyl)lysine. Reaction R02569. No gene is listed for this step.
* Alternative to steps 1-3: Pyruvate <=> Acetyl-CoA. Pyruvate + CoA + NAD+ <=> Acetyl-CoA + CO2 + NADH + H+ (R00209, EC 1.2.1.104). Catalysed by dihydrolipoyl dehydrogenase: gor1 (mru_0472). Alternatively: Reaction R01196 (porA, porB, porD, porC, korA, korB), as in step 1 of reaction sequence 8.
(4) Enzyme N6-(dihydrolipoyl)lysine <=> Enzyme N6-(lipoyl)lysine. Enzyme N6-(dihydrolipoyl)lysine + NAD+ <=> Enzyme N6-(lipoyl)lysine + NADH + H+ (R07618, EC 1.8.1.4). Catalysed by dihydrolipoyl dehydrogenase: gor1.

Reaction sequence 25
(1) Carbamoyl phosphate + L-Ornithine <=> L-Citrulline. Carbamoyl phosphate + L-Ornithine <=> Orthophosphate + L-Citrulline (R01398, EC 2.1.3.3). Catalysed by ornithine carbamoyltransferase: argF (mru_2115).
(2) L-Citrulline + L-Aspartate <=> N-(L-Arginino)succinate. ATP + L-Citrulline + L-Aspartate <=> AMP + Diphosphate + N-(L-Arginino)succinate (R01954, EC 6.3.4.5). Catalysed by argininosuccinate synthase: argG (mru_2017).
(3) N-(L-Arginino)succinate <=> L-Arginine + Fumarate. N-(L-Arginino)succinate <=> Fumarate + L-Arginine (R01086, EC 4.3.2.1). Catalysed by argininosuccinate lyase: argH (mru_1476).

Reaction sequence 26
(1) L-Serine <=> O-Acetyl-L-serine. L-Serine + Acetyl-CoA <=> O-Acetyl-L-serine + CoA (R00586, EC 2.3.1.30). Catalysed by serine O-acetyltransferase: cysE (mru_1573).
(2) O-Acetyl-L-serine + Hydrogen sulfide <=> L-Cysteine. O-Acetyl-L-serine + Hydrogen sulfide <=> L-Cysteine + Acetate (R00897, EC 2.5.1.47). Catalysed by cysteine synthase: cysKM1 (mru_1574), cysKM2 (mru_2096).

Reaction sequence 27
(1) UDP-N-acetyl-alpha-D-glucosamine <=> UDP-N-acetyl-D-mannosamine (R00420, EC 5.1.3.14). Catalysed by UDP-N-acetylglucosamine 2-epimerase (non-hydrolysing): mru_1697.
(2) UDP-N-acetyl-D-mannosamine <=> UDP-N-acetyl-D-mannosaminouronate. UDP-N-acetyl-D-mannosamine + 2 NAD+ + H2O <=> UDP-N-acetyl-D-mannosaminouronate + 2 NADH + 2 H+ (R03317, EC 1.1.1.336). Catalysed by UDP-N-acetyl-D-mannosaminuronic acid dehydrogenase: mru_0106.

Reaction sequence 28
(1) UDP-glucose <=> UDP-alpha-D-galactose (R00291, EC 5.1.3.2). Catalysed by UDP-glucose 4-epimerase: mru_1388, mru_1413, galE (mru_1470).
(2) UDP-alpha-D-galactose <=> UDP-alpha-D-galactofuranose (R00505, EC 5.4.99.9). Catalysed by UDP-galactopyranose mutase: glf (mru_1529).

Reaction sequence 29 (genes listed for only part of it)
(1) 5-Phospho-alpha-D-ribose 1-diphosphate <=> 1-(5-Phospho-D-ribosyl)-ATP. 1-(5-Phospho-D-ribosyl)-ATP + Diphosphate <=> ATP + 5-Phospho-alpha-D-ribose 1-diphosphate (R01071, EC 2.4.2.17). Catalysed by ATP phosphoribosyltransferase: hisG1 (mru_0010), hisG2 (mru_1050).
(2) 1-(5-Phospho-D-ribosyl)-ATP <=> Phosphoribosyl-AMP. 1-(5-Phospho-D-ribosyl)-ATP + H2O <=> Phosphoribosyl-AMP + Diphosphate (R04035, EC 3.6.1.31). Catalysed by phosphoribosyl-ATP pyrophosphohydrolase: hisE (mru_2031).
(3) Phosphoribosyl-AMP <=> 5-(5-Phospho-D-ribosylaminoformimino)-1-(5-phosphoribosyl)-imidazole-4-carboxamide. Phosphoribosyl-AMP + H2O <=> 5-(5-Phospho-D-ribosylaminoformimino)-1-(5-phosphoribosyl)-imidazole-4-carboxamide (R04037, EC 3.5.4.19). Catalysed by phosphoribosyl-AMP cyclohydrolase: hisI (mru_1249).
(4) 5-(5-Phospho-D-ribosylaminoformimino)-1-(5-phosphoribosyl)-imidazole-4-carboxamide <=> N-(5'-Phospho-D-1'-ribulosylformimino)-5-amino-1-(5''-phospho-D-ribosyl)-4-imidazolecarboxamide (R04640, EC 5.3.1.16). Catalysed by phosphoribosylformimino-5-aminoimidazole carboxamide ribotide isomerase: hisAF (mru_1337), hisA (mru_1717).
(5) N-(5'-Phospho-D-1'-ribulosylformimino)-5-amino-1-(5''-phospho-D-ribosyl)-4-imidazolecarboxamide <=> D-erythro-1-(Imidazol-4-yl)glycerol 3-phosphate. N-(5'-Phospho-D-1'-ribulosylformimino)-5-amino-1-(5''-phospho-D-ribosyl)-4-imidazolecarboxamide + L-Glutamine <=> D-erythro-1-(Imidazol-4-yl)glycerol 3-phosphate + 1-(5'-Phosphoribosyl)-5-amino-4-imidazolecarboxamide + L-Glutamate (R04558, EC 4.3.2.10). Catalysed by imidazole glycerol-phosphate synthase subunit HisF: hisF (mru_0135); imidazole glycerol-phosphate synthase subunit HisH: hisH (mru_0182).
(6) D-erythro-1-(Imidazol-4-yl)glycerol 3-phosphate <=> 3-(Imidazol-4-yl)-2-oxopropyl phosphate. D-erythro-1-(Imidazol-4-yl)glycerol 3-phosphate <=> 3-(Imidazol-4-yl)-2-oxopropyl phosphate + H2O (R03457, EC 4.2.1.19). Catalysed by imidazoleglycerol-phosphate dehydratase: hisB (mru_2139).
(7) 3-(Imidazol-4-yl)-2-oxopropyl phosphate <=> L-Histidinol phosphate. L-Histidinol phosphate + 2-Oxoglutarate <=> 3-(Imidazol-4-yl)-2-oxopropyl phosphate + L-Glutamate (R03243, EC 2.6.1.9). Catalysed by histidinol-phosphate aminotransferase: hisC (mru_0454).
(8) L-Histidinol phosphate <=> L-Histidinol. Reaction R03013. No gene is listed for this step.
(9) L-Histidinol <=> L-Histidinal. L-Histidinol + NAD+ <=> L-Histidinal + NADH + H+ (R03012, EC 1.1.1.23). Catalysed by histidinol dehydrogenase: hisD (mru_1015).
(10) L-Histidinal <=> L-Histidine. L-Histidinal + H2O + NAD+ <=> L-Histidine + NADH + H+ (R01163, EC 1.1.1.23). Catalysed by histidinol dehydrogenase: hisD.

Reaction sequence 30 (genes listed for only part of it)
(1) 5-Phospho-alpha-D-ribose 1-diphosphate + L-Glutamine <=> 5-Phosphoribosylamine. 5-Phosphoribosylamine + Diphosphate + L-Glutamate <=> L-Glutamine + 5-Phospho-alpha-D-ribose 1-diphosphate + H2O (R01072, EC 2.4.2.14). Catalysed by amidophosphoribosyltransferase: purF (mru_1468).
(2) 5-Phosphoribosylamine <=> 5'-Phosphoribosylglycinamide. ATP + 5-Phosphoribosylamine + Glycine <=> ADP + Orthophosphate + 5'-Phosphoribosylglycinamide (R04144, EC 6.3.4.13). Catalysed by phosphoribosylamine---glycine ligase: purD (mru_2113).
(3) 5'-Phosphoribosylglycinamide <=> 5'-Phosphoribosyl-N-formylglycinamide. Reaction R04325 or R06974. No gene is listed for this step.
(4) 5'-Phosphoribosyl-N-formylglycinamide <=> 2-(Formamido)-N1-(5'-phosphoribosyl)acetamidine. ATP + 5'-Phosphoribosyl-N-formylglycinamide + L-Glutamine + H2O <=> ADP + Orthophosphate + 2-(Formamido)-N1-(5'-phosphoribosyl)acetamidine + L-Glutamate (R04463, EC 6.3.5.3). Catalysed by phosphoribosylformylglycinamidine synthase subunit PurS: purS (mru_1539); phosphoribosylformylglycinamidine synthase subunit PurQ / glutaminase: purQ (mru_1540); phosphoribosylformylglycinamidine synthase subunit PurL: purL (mru_0127).
(5) 2-(Formamido)-N1-(5'-phosphoribosyl)acetamidine <=> Aminoimidazole ribotide. ATP + 2-(Formamido)-N1-(5'-phosphoribosyl)acetamidine <=> ADP + Orthophosphate + Aminoimidazole ribotide (R04208, EC 6.3.3.1). Catalysed by phosphoribosylformylglycinamidine cyclo-ligase: purM (mru_1979).
(6) Aminoimidazole ribotide <=> 5-Carboxyamino-1-(5-phospho-D-ribosyl)imidazole. Reaction R07404. No gene is listed for this step.
(7) 5-Carboxyamino-1-(5-phospho-D-ribosyl)imidazole <=> 1-(5-Phospho-D-ribosyl)-5-amino-4-imidazolecarboxylate (R07405, EC 5.4.99.18). Catalysed by 5-(carboxyamino)imidazole ribonucleotide mutase: purE2 (mru_2186).
(8) 1-(5-Phospho-D-ribosyl)-5-amino-4-imidazolecarboxylate <=> 1-(5'-Phosphoribosyl)-5-amino-4-(N-succinocarboxamide)-imidazole. ATP + 1-(5-Phospho-D-ribosyl)-5-amino-4-imidazolecarboxylate + L-Aspartate <=> ADP + Orthophosphate + 1-(5'-Phosphoribosyl)-5-amino-4-(N-succinocarboxamide)-imidazole (R04591, EC 6.3.2.6). Catalysed by phosphoribosylaminoimidazole-succinocarboxamide synthase: purC (mru_1538).
(9) 1-(5'-Phosphoribosyl)-5-amino-4-(N-succinocarboxamide)-imidazole <=> 1-(5'-Phosphoribosyl)-5-amino-4-imidazolecarboxamide. 1-(5'-Phosphoribosyl)-5-amino-4-(N-succinocarboxamide)-imidazole <=> Fumarate + 1-(5'-Phosphoribosyl)-5-amino-4-imidazolecarboxamide (R04559, EC 4.3.2.2). Catalysed by adenylosuccinate lyase: purB.
(10) 1-(5'-Phosphoribosyl)-5-amino-4-imidazolecarboxamide <=> 1-(5'-Phosphoribosyl)-5-formamido-4-imidazolecarboxamide. Formate + ATP + 1-(5'-Phosphoribosyl)-5-amino-4-imidazolecarboxamide <=> ADP + Orthophosphate + 1-(5'-Phosphoribosyl)-5-formamido-4-imidazolecarboxamide (R06975, EC 6.3.4.23). Catalysed by 5-formaminoimidazole-4-carboxamide-1-(beta)-D-ribofuranosyl 5'-monophosphate synthetase: purP (mru_0595).
(11) 1-(5'-Phosphoribosyl)-5-formamido-4-imidazolecarboxamide <=> IMP. IMP + H2O <=> 1-(5'-Phosphoribosyl)-5-formamido-4-imidazolecarboxamide (R01127, EC 3.5.4.10). Catalysed by IMP cyclohydrolase: purO (mru_1839).

Reaction sequence 31 (genes listed for only part of it)
(1) Uroporphyrinogen III <=> Precorrin 2. Reaction R03194 (cobA), as in step 1 of reaction sequence 2.
(2) Precorrin 2 <=> Precorrin 3A. S-Adenosyl-L-methionine + Precorrin 2 <=> S-Adenosyl-L-homocysteine + Precorrin 3A + H+ (R03948, EC 2.1.1.130). Catalysed by precorrin-2/cobalt-factor-2 C20-methyltransferase: cbiL.
(3) Precorrin 3A <=> Precorrin 3B. Reaction R05217. No gene is listed for this step.
(4) Precorrin 3B <=> Precorrin 4. S-Adenosyl-L-methionine + Precorrin 3B <=> S-Adenosyl-L-homocysteine + Precorrin 4 (R05180, EC 2.1.1.131). Catalysed by precorrin-3B C17-methyltransferase / cobalt-factor III methyltransferase: cbiH1, cbiH.
(5) Precorrin 4 <=> Precorrin 5. S-Adenosyl-L-methionine + Precorrin 4 <=> S-Adenosyl-L-homocysteine + Precorrin 5 (R05181, EC 2.1.1.133). Catalysed by precorrin-4/cobalt-precorrin-4 C11-methyltransferase: cbiF.
(6) Precorrin 5 <=> Precorrin 6X. Reaction R05219. No gene is listed for this step.
(7) Precorrin 6X <=> Precorrin 6Y. Precorrin 6Y + NADP+ <=> Precorrin 6X + NADPH + H+ (R05150, EC 1.3.1.54). Catalysed by precorrin-6A/cobalt-precorrin-6A reductase: cbiJ.
(8) Precorrin 6Y <=> Precorrin 8X. 2 S-Adenosyl-L-methionine + Precorrin 6Y <=> 2 S-Adenosyl-L-homocysteine + Precorrin 8X + CO2 (R05149, EC 2.1.1.132). Catalysed by precorrin-6B C5,15-methyltransferase / cobalt-precorrin-6B C5,C15-methyltransferase: cbiET.
(9) Precorrin 8X <=> Hydrogenobyrinate (R05177, EC 5.4.99.61). Catalysed by precorrin-8X/cobalt-precorrin-8 methylmutase: cbiC.
(10) Hydrogenobyrinate <=> Hydrogenobyrinate a,c diamide. Hydrogenobyrinate + 2 L-Glutamine + 2 ATP + 2 H2O <=> Hydrogenobyrinate a,c diamide + 2 Orthophosphate + 2 L-Glutamate + 2 ADP (R05224, EC 6.3.5.9). Catalysed by cobyrinic acid a,c-diamide synthase: cbiA3, cbiA4.
(11) Hydrogenobyrinate a,c diamide <=> Cob(II)yrinate a,c diamide. Hydrogenobyrinate a,c diamide + Cobalt ion + ATP + H2O <=> Cob(II)yrinate a,c diamide + Orthophosphate + ADP + H+ (R05227, EC 6.6.1.2). Catalysed by cobaltochelatase CobN: bchH (mru_2047).

Reaction sequence 32 (genes listed for only part of it)
(1) Oxaloacetate <=> Phosphoenolpyruvate. Reaction R00431 or R00726 or R00341. No gene is listed for this step.
(2) Phosphoenolpyruvate <=> 2-Phospho-D-glycerate. Reaction R00658 (eno), as in step 5 of reaction sequence 7.
(3) 2-Phospho-D-glycerate <=> 3-Phospho-D-glycerate. Reaction R01518 (apgM1, apgM2), as in step 4 of reaction sequence 7.
(4) 3-Phospho-D-glycerate <=> 3-Phospho-D-glyceroyl phosphate. Reaction R01512 (pgk), as in step 3 of reaction sequence 7.
(5) 3-Phospho-D-glyceroyl phosphate <=> D-Glyceraldehyde 3-phosphate. Reaction R01061 (gap), as in step 2 of reaction sequence 7. Alternatively: Reaction R01063 (gap), as in step 2 of reaction sequence 7.
(6) D-Glyceraldehyde 3-phosphate <=> Glycerone phosphate. Reaction R01015 (tpiA), as in step 1 of reaction sequence 7.
(7) Glycerone phosphate + D-Glyceraldehyde 3-phosphate <=> D-Fructose 1,6-bisphosphate. D-Fructose 1,6-bisphosphate <=> Glycerone phosphate + D-Glyceraldehyde 3-phosphate (R01068, EC 4.1.2.13). Catalysed by fructose 1,6-bisphosphate aldolase/phosphatase: fbp (mru_0498); fructose-bisphosphate aldolase / 2-amino-3,7-dideoxy-D-threo-hept-6-ulosonate synthase: mru_0997.
(8) D-Fructose 1,6-bisphosphate <=> D-Fructose 6-phosphate. D-Fructose 1,6-bisphosphate + H2O <=> D-Fructose 6-phosphate + Orthophosphate (R00762, EC 3.1.3.11). Catalysed by fructose 1,6-bisphosphate aldolase/phosphatase: fbp.

Reaction sequence 33 (genes listed for only part of it)
(1) L-Aspartate <=> 4-Phospho-L-aspartate. Reaction R00480 (ask), as in step 1 of reaction sequence 5.
(2) 4-Phospho-L-aspartate <=> L-Aspartate 4-semialdehyde. Reaction R02291 (asd), as in step 2 of reaction sequence 5.
(3) L-Aspartate 4-semialdehyde <=> L-Homoserine. L-Homoserine + NAD+ <=> L-Aspartate 4-semialdehyde + NADH + H+ (R01773, EC 1.1.1.3). Catalysed by homoserine dehydrogenase: hom (mru_1140). Alternatively: L-Homoserine + NADP+ <=> L-Aspartate 4-semialdehyde + NADPH + H+ (R01775, EC 1.1.1.3). Catalysed by homoserine dehydrogenase: hom.
(4) L-Homoserine <=> O-Succinyl-L-homoserine. Succinyl-CoA + L-Homoserine <=> CoA + O-Succinyl-L-homoserine (R01777, EC 2.3.1.46). Catalysed by homoserine O-acetyltransferase/O-succinyltransferase: metX1 (mru_0611), metX2 (mru_1205).
(5) O-Succinyl-L-homoserine <=> L-Cystathionine. Reaction R03260. No gene is listed for this step.
(6) From the product of step 3: L-Homoserine <=> O-Phospho-L-homoserine. Reaction R01771. No gene is listed for this step.
(7) O-Phospho-L-homoserine <=> L-Cystathionine. Reaction R13363. No gene is listed for this step.
(8) L-Cystathionine <=> L-Homocysteine. L-Cystathionine + H2O <=> L-Homocysteine + Ammonia + Pyruvate (R01286, EC 4.4.1.13). Catalysed by cysteine-S-conjugate beta-lyase: mru_1940.
(9) L-Homocysteine <=> L-Methionine. 5-Methyltetrahydropteroyltri-L-glutamate + L-Homocysteine <=> Tetrahydropteroyltri-L-glutamate + L-Methionine (R04405, EC 2.1.1.14). Catalysed by 5-methyltetrahydropteroyltriglutamate--homocysteine methyltransferase: metE (mru_1620).

Reaction sequence 34 (genes listed for only part of it)
(1) L-Glutamate <=> L-Glutamyl-tRNA(Glu). tRNA(Glu) + L-Glutamate + ATP <=> L-Glutamyl-tRNA(Glu) + Diphosphate + AMP (R05578, EC 6.1.1.17). Catalysed by glutamyl-tRNA synthetase: gltX (mru_0938).
(2) L-Glutamyl-tRNA(Glu) <=> (S)-4-Amino-5-oxopentanoate. L-Glutamyl-tRNA(Glu) + NADPH + H+ <=> (S)-4-Amino-5-oxopentanoate + tRNA(Glu) + NADP+ (R04109, EC 1.2.1.70). Catalysed by glutamyl-tRNA reductase: hemA (mru_1853).
(3) (S)-4-Amino-5-oxopentanoate <=> 5-Aminolevulinate. 5-Aminolevulinate <=> (S)-4-Amino-5-oxopentanoate (R02272, EC 5.4.3.8). Catalysed by glutamate-1-semialdehyde 2,1-aminomutase: hemL (mru_0999).
(4) 5-Aminolevulinate <=> Porphobilinogen. 2 5-Aminolevulinate <=> Porphobilinogen + 2 H2O (R00036, EC 4.2.1.24). Catalysed by porphobilinogen synthase: hemB (mru_1560).
(5) Porphobilinogen <=> Hydroxymethylbilane. 4 Porphobilinogen + H2O <=> Hydroxymethylbilane + 4 Ammonia (R00084, EC 2.5.1.61). Catalysed by hydroxymethylbilane synthase: hemC (mru_1746).
(6) Hydroxymethylbilane <=> Uroporphyrinogen III. Hydroxymethylbilane <=> Uroporphyrinogen III + H2O (R03165, EC 4.2.1.75). Catalysed by uroporphyrinogen-III synthase: hemD (mru_1544).
(7) Uroporphyrinogen III <=> Coproporphyrinogen III. Reaction R03197. No gene is listed for this step.
(8) Coproporphyrinogen III <=> Protoporphyrinogen IX. Reaction R03220 or R06895. No gene is listed for this step.
(9) Protoporphyrinogen IX <=> Protoporphyrin. Protoporphyrinogen IX + 3 Quinone <=> Protoporphyrin + 3 Hydroquinone (R09489, EC 1.3.5.3). Catalysed by menaquinone-dependent protoporphyrinogen oxidase: mru_0006.
(10) Protoporphyrin <=> Heme. Reaction R00310. No gene is listed for this step.

Reaction sequence 35 (genes listed for only part of it)
(1) 3-Methyl-2-oxobutanoic acid <=> 2-Dehydropantoate. Reaction R01226. No gene is listed for this step.
(2) 2-Dehydropantoate <=> (R)-Pantoate. (R)-Pantoate + NADP+ <=> 2-Dehydropantoate + NADPH + H+ (R02472, EC 1.1.1.169). Catalysed by 2-dehydropantoate 2-reductase: panE (mru_1320).
(3) (R)-Pantoate <=> (R)-4-Phosphopantoate. ATP + (R)-Pantoate <=> ADP + (R)-4-Phosphopantoate (R09378, EC 2.7.1.169). Catalysed by pantoate kinase: coaA (mru_1010).
(4) (R)-4-Phosphopantoate <=> D-4'-Phosphopantothenate. ATP + (R)-4-Phosphopantoate + beta-Alanine <=> AMP + Diphosphate + D-4'-Phosphopantothenate (R09379, EC 6.3.2.36). Catalysed by 4-phosphopantoate---beta-alanine ligase: panC (mru_1225).
(5) D-4'-Phosphopantothenate <=> (R)-4'-Phosphopantothenoyl-L-cysteine. CTP + D-4'-Phosphopantothenate + L-Cysteine <=> CMP + Diphosphate + (R)-4'-Phosphopantothenoyl-L-cysteine (R04231, EC 6.3.2.5). Catalysed by phosphopantothenoylcysteine decarboxylase / phosphopantothenate---cysteine ligase: coaBC (mru_1989).
(6) (R)-4'-Phosphopantothenoyl-L-cysteine <=> Pantetheine 4'-phosphate. (R)-4'-Phosphopantothenoyl-L-cysteine <=> Pantetheine 4'-phosphate + CO2 (R03269, EC 4.1.1.36). Catalysed by phosphopantothenoylcysteine decarboxylase / phosphopantothenate---cysteine ligase: coaBC.
(7) Pantetheine 4'-phosphate <=> Dephospho-CoA. ATP + Pantetheine 4'-phosphate <=> Diphosphate + Dephospho-CoA (R03035, EC 2.7.7.3). Catalysed by pantetheine-phosphate adenylyltransferase: coaD (mru_0829).
(8) Dephospho-CoA <=> CoA. GTP + Dephospho-CoA <=> GDP + CoA (R12608, EC 2.7.1.237). Catalysed by GTP-dependent dephospho-CoA kinase: mru_1479.

Reaction sequence 36
(1) L-Aspartate <=> Iminoaspartate. L-Aspartate + NAD+ <=> Iminoaspartate + NADH + H+ (R07410, EC 1.4.1.21). Catalysed by aspartate dehydrogenase: mru_0675. Alternatively: L-Aspartate + NADP+ <=> Iminoaspartate + NADPH + H+ (R07407, EC 1.4.1.21). Catalysed by aspartate dehydrogenase: mru_0675.
(2) Iminoaspartate <=> Quinolinate. Quinolinate + 2 H2O + Orthophosphate <=> Iminoaspartate + Glycerone phosphate (R04292, EC 2.5.1.72). Catalysed by quinolinate synthase: nadA (mru_0615).
(3) Quinolinate <=> Nicotinate D-ribonucleotide. Nicotinate D-ribonucleotide + Diphosphate + CO2 <=> Quinolinate + 5-Phospho-alpha-D-ribose 1-diphosphate (R03348, EC 2.4.2.19). Catalysed by nicotinate-nucleotide pyrophosphorylase (carboxylating): nadC (mru_0618).
(4) Nicotinate D-ribonucleotide <=> Deamino-NAD+. ATP + Nicotinate D-ribonucleotide <=> Diphosphate + Deamino-NAD+ (R03005, EC 2.7.7.1). Catalysed by nicotinamide-nucleotide adenylyltransferase: mru_1267.
(5) Deamino-NAD+ <=> NAD+. ATP + Deamino-NAD+ + Ammonia <=> AMP + Diphosphate + NAD+ (R00189, EC 6.3.1.5). Catalysed by NAD+ synthase: nadE (mru_1430).

Reaction sequence 37 (genes listed for only part of it)
(1) Phosphoenolpyruvate + D-Erythrose 4-phosphate <=> 2-Dehydro-3-deoxy-D-arabino-heptonate 7-phosphate. Reaction R01826. No gene is listed for this step.
(2) 2-Dehydro-3-deoxy-D-arabino-heptonate 7-phosphate <=> 3-Dehydroquinate. Reaction R03083. No gene is listed for this step.
(3) 3-Dehydroquinate <=> 3-Dehydroshikimate. 3-Dehydroquinate <=> 3-Dehydroshikimate + H2O (R03084, EC 4.2.1.10). Catalysed by 3-dehydroquinate dehydratase I: aroD (mru_1089).
(4) 3-Dehydroshikimate <=> Shikimate. Shikimate + NADP+ <=> 3-Dehydroshikimate + NADPH + H+ (R02413, EC 1.1.1.25). Catalysed by shikimate dehydrogenase: aroE (mru_1244).
(5) Shikimate <=> Shikimate 3-phosphate. ATP + Shikimate <=> ADP + Shikimate 3-phosphate (R02412, EC 2.7.1.71). Catalysed by shikimate kinase: aroK (mru_1676).
(6) Shikimate 3-phosphate <=> 5-O-(1-Carboxyvinyl)-3-phosphoshikimate. Phosphoenolpyruvate + Shikimate 3-phosphate <=> Orthophosphate + 5-O-(1-Carboxyvinyl)-3-phosphoshikimate (R03460, EC 2.5.1.19). Catalysed by 3-phosphoshikimate 1-carboxyvinyltransferase: aroA (mru_1577).
(7) 5-O-(1-Carboxyvinyl)-3-phosphoshikimate <=> Chorismate. 5-O-(1-Carboxyvinyl)-3-phosphoshikimate <=> Chorismate + Orthophosphate (R01714, EC 4.2.3.5). Catalysed by chorismate synthase: aroC (mru_1561).

Reaction sequence 38 (genes listed for only part of it)
(1) Sulfur-carrier protein <=> Adenylyl-[sulfur-carrier protein]. Reaction R07459. No gene is listed for this step.
(2) Adenylyl-[sulfur-carrier protein] <=> Thiocarboxy-[sulfur-carrier protein]. [Enzyme]-S-sulfanylcysteine + Adenylyl-[sulfur-carrier protein] + Reduced acceptor <=> AMP + Thiocarboxy-[sulfur-carrier protein] + [Enzyme]-cysteine + Acceptor (R07461, EC 2.8.1.4). Catalysed by tRNA uracil 4-sulfurtransferase: thiI (mru_0494).
(3) New starting compound: L-Tyrosine <=> Iminoglycine. Reaction R10246. No gene is listed for this step.
(4) 1-Deoxy-D-xylulose 5-phosphate + Iminoglycine + Thiocarboxy-[sulfur-carrier protein] <=> 2-[(2R,5Z)-2-Carboxy-4-methylthiazol-5(2H)-ylidene]ethyl phosphate. Reaction R10247. No gene is listed for this step.
(5) 2-[(2R,5Z)-2-Carboxy-4-methylthiazol-5(2H)-ylidene]ethyl phosphate <=> 2-(2-Carboxy-4-methylthiazol-5-yl)ethyl phosphate. Reaction R09977. No gene is listed for this step.
(6) New starting compound: Aminoimidazole ribotide <=> 4-Amino-2-methyl-5-(phosphooxymethyl)pyrimidine. Aminoimidazole ribotide + S-Adenosyl-L-methionine <=> 4-Amino-2-methyl-5-(phosphooxymethyl)pyrimidine + 5'-Deoxyadenosine + L-Methionine + Formate + CO (R03472, EC 4.1.99.17). Catalysed by phosphomethylpyrimidine synthase: thiC1 (mru_0247), thiC2 (mru_0444).
(7) 4-Amino-2-methyl-5-(phosphooxymethyl)pyrimidine <=> 4-Amino-5-hydroxymethyl-2-methylpyrimidine diphosphate. Reaction R04509 (thiD2), as in step 3 of reaction sequence 21.
(8) 4-Amino-5-hydroxymethyl-2-methylpyrimidine diphosphate + 2-(2-Carboxy-4-methylthiazol-5-yl)ethyl phosphate <=> Thiamin monophosphate. 4-Amino-5-hydroxymethyl-2-methylpyrimidine diphosphate + 2-(2-Carboxy-4-methylthiazol-5-yl)ethyl phosphate <=> Thiamin monophosphate + Diphosphate + CO2 (R10712, EC 2.5.1.3). Catalysed by thiamine-phosphate pyrophosphorylase: thiE.
(9) Thiamin monophosphate <=> Thiamin diphosphate. ATP + Thiamin monophosphate <=> ADP + Thiamin diphosphate (R00617, EC 2.7.4.16). Catalysed by thiamine-monophosphate kinase: thiL (mru_2193).

Reaction sequence 39 (genes listed for only part of it)
(1) UDP <=> dUDP. Reaction R02018. No gene is listed for this step.

Name of this pathway: Metabolic pathways - Methanobrevibacter ruminantium
KEGG pathway mru01100
